One subsystem of Model Exported from COBRA Toolbox (hongzhonglu/yeast_GEM_multi_omics_analysis), a genome-scale metabolic model of Saccharomyces cerevisiae S288C: 4 reactions and 1 gene.

1. bicarbonate formation
   CO2 + H2O ⇌ bicarbonate + H+  (cytoplasm)

2. bicarbonate formation
   CO2 + H2O ⇌ bicarbonate + H+  (cytoplasm)

3. bicarbonate formation
   CO2 + H2O ⇌ bicarbonate + H+  (cytoplasm)

4. ethylnitronate:oxygen 2-oxidoreductase (nitrite-forming)
   FMNH2 + oxygen + Ethylnitronate ⇌ acetaldehyde + FMN + 2 H+ + H2O + Nitrite  (cytoplasm)
   Genes: YJR149W
   Note: added after new annotation (PR #142)

Subsystem: Nitrogen metabolism